drosopterin and aurodrosopterin biosynthesis in an organism or community that the file does not name
Subsystem of filtered-Reactions.tbl (DriesClose/Validation-PaRMMoSaHN), a genome-scale metabolic model of an organism or community that the file does not name. It holds 6 reactions and 2 genes.

1. GTP 7,8-8,9-dihydrolase, EC 3.5.4.16
   H2O + GTP → 2 H+ + Formate + 7,8-Dihydroneopterin 3'-triphosphate  (cytosol)
   Genes: KMAKEL_00890
   KEGG R00424; MetaNetX MNXR100453

2. formamidopyrimidine nucleoside triphosphate amidohydrolase, EC 3.5.4.16
   H2O + Formamidopyrimidine nucleoside triphosphate ⇌ H+ + Formate + 2,5-Diaminopyrimidine nucleoside triphosphate  (cytosol)
   Genes: KMAKEL_00890
   MetaNetX MNXR105382

3. 2,5-Diaminopyrimidine nucleoside triphosphate mutase, EC 3.5.4.16
   2,5-Diaminopyrimidine nucleoside triphosphate ⇌ 2,5-Diamino-6-(5'-triphosphoryl-3',4'-trihydroxy-2'-oxopentyl)- amino-4-oxopyrimidine  (cytosol)
   Genes: KMAKEL_00890
   KEGG R05048; MetaNetX MNXR105383

4. 2-Amino-4-hydroxy-6-(erythro-1,2,3-trihydroxypropyl) dihydropteridine triphosphate hydrolase, EC 3.5.4.16
   2,5-Diamino-6-(5'-triphosphoryl-3',4'-trihydroxy-2'-oxopentyl)- amino-4-oxopyrimidine → H2O + 7,8-Dihydroneopterin 3'-triphosphate  (cytosol)
   Genes: KMAKEL_00890
   KEGG R04639; MetaNetX MNXR105370

5. GTP 8,9-hydrolase, EC 3.5.4.16
   H2O + GTP → H+ + Formamidopyrimidine nucleoside triphosphate  (cytosol)
   Genes: KMAKEL_00890
   MetaNetX MNXR105308

6. Guanine aminohydrolase, EC 3.5.4.3
   H+ + H2O + Guanine → NH3 + XAN  (cytosol)
   Genes: KMAKEL_05615
   KEGG R01676; MetaNetX MNXR100464

Genes: KMAKEL_00890, KMAKEL_05615